Thiamine metabolism - Escherichia coli O157:H7 TW14359 (EHEC)
KEGG pathway etw00730
Organism: Escherichia coli O157:H7 TW14359 (EHEC) (Prokaryotes > Bacteria > Enterobacteria > Escherichia)
Derived from the reference map by orthology, which does not show that the pathway is active here.
Class: Metabolism > Metabolism of cofactors and vitamins

## Thiamine salvage pathway, HMP/HET => TMP (module M00899, complete in this genome)
Step 1: 5-(2-Hydroxyethyl)-4-methylthiazole => 4-Methyl-5-(2-phosphooxyethyl)thiazole. ATP + 5-(2-Hydroxyethyl)-4-methylthiazole <=> ADP + 4-Methyl-5-(2-phosphooxyethyl)thiazole (R04448, EC 2.7.1.50). Catalysed by hydroxyethylthiazole kinase: thiM (ECSP_2899).
Step 2: New starting compound: 4-Amino-5-hydroxymethyl-2-methylpyrimidine => 4-Amino-2-methyl-5-(phosphooxymethyl)pyrimidine. ATP + 4-Amino-5-hydroxymethyl-2-methylpyrimidine <=> ADP + 4-Amino-2-methyl-5-(phosphooxymethyl)pyrimidine (R03471, EC 2.7.1.49). Catalysed by hydroxymethylpyrimidine/phosphomethylpyrimidine kinase: thiD (ECSP_2898).
Step 3: 4-Amino-2-methyl-5-(phosphooxymethyl)pyrimidine => 4-Amino-5-hydroxymethyl-2-methylpyrimidine diphosphate. ATP + 4-Amino-2-methyl-5-(phosphooxymethyl)pyrimidine <=> ADP + 4-Amino-5-hydroxymethyl-2-methylpyrimidine diphosphate (R04509, EC 2.7.4.7). Catalysed by hydroxymethylpyrimidine/phosphomethylpyrimidine kinase: thiD.
Step 4: 4-Amino-5-hydroxymethyl-2-methylpyrimidine diphosphate + 4-Methyl-5-(2-phosphooxyethyl)thiazole => Thiamin monophosphate. 4-Amino-5-hydroxymethyl-2-methylpyrimidine diphosphate + 4-Methyl-5-(2-phosphooxyethyl)thiazole <=> Diphosphate + Thiamin monophosphate (R03223, EC 2.5.1.3). Catalysed by thiamine-phosphate pyrophosphorylase: thiE (ECSP_5063).

## Thiamine biosynthesis, prokaryotes, AIR (+ DXP/tyrosine) => TMP/TPP (module M00127, partly present)
Step 1: Sulfur-carrier protein => Adenylyl-[sulfur-carrier protein]. Sulfur-carrier protein + ATP <=> Adenylyl-[sulfur-carrier protein] + Diphosphate (R07459, EC 2.7.7.73). Catalysed by sulfur carrier protein ThiS adenylyltransferase: thiF (ECSP_5062).
Step 2: Adenylyl-[sulfur-carrier protein] => Thiocarboxy-[sulfur-carrier protein]. [Enzyme]-S-sulfanylcysteine + Adenylyl-[sulfur-carrier protein] + Reduced acceptor <=> AMP + Thiocarboxy-[sulfur-carrier protein] + [Enzyme]-cysteine + Acceptor (R07461, EC 2.8.1.4). Catalysed by tRNA uracil 4-sulfurtransferase: thiI (ECSP_0491).
Step 3: New starting compound: L-Tyrosine => Iminoglycine. L-Tyrosine + S-Adenosyl-L-methionine + Reduced acceptor <=> Iminoglycine + 4-Cresol + 5'-Deoxyadenosine + L-Methionine + Acceptor (R10246, EC 4.1.99.19). Catalysed by 2-iminoacetate synthase: thiH (ECSP_5060).
Step 4: 1-Deoxy-D-xylulose 5-phosphate + Iminoglycine + Thiocarboxy-[sulfur-carrier protein] => 2-[(2R,5Z)-2-Carboxy-4-methylthiazol-5(2H)-ylidene]ethyl phosphate. 1-Deoxy-D-xylulose 5-phosphate + Iminoglycine + Thiocarboxy-[sulfur-carrier protein] <=> 2-[(2R,5Z)-2-Carboxy-4-methylthiazol-5(2H)-ylidene]ethyl phosphate + Sulfur-carrier protein + 2 H2O (R10247, EC 2.8.1.10). Catalysed by thiazole synthase: thiG (ECSP_5061).
Step 5: 2-[(2R,5Z)-2-Carboxy-4-methylthiazol-5(2H)-ylidene]ethyl phosphate => 2-(2-Carboxy-4-methylthiazol-5-yl)ethyl phosphate. Reaction R09977. No gene is listed for this step.
Step 6: New starting compound: Aminoimidazole ribotide => 4-Amino-2-methyl-5-(phosphooxymethyl)pyrimidine. Aminoimidazole ribotide + S-Adenosyl-L-methionine <=> 4-Amino-2-methyl-5-(phosphooxymethyl)pyrimidine + 5'-Deoxyadenosine + L-Methionine + Formate + CO (R03472, EC 4.1.99.17). Catalysed by phosphomethylpyrimidine synthase: thiC (ECSP_5064).
Step 7: 4-Amino-2-methyl-5-(phosphooxymethyl)pyrimidine => 4-Amino-5-hydroxymethyl-2-methylpyrimidine diphosphate. Reaction R04509 (thiD), as in step 3 of module M00899.
Step 8: 4-Amino-5-hydroxymethyl-2-methylpyrimidine diphosphate + 2-(2-Carboxy-4-methylthiazol-5-yl)ethyl phosphate => Thiamin monophosphate. 4-Amino-5-hydroxymethyl-2-methylpyrimidine diphosphate + 2-(2-Carboxy-4-methylthiazol-5-yl)ethyl phosphate <=> Thiamin monophosphate + Diphosphate + CO2 (R10712, EC 2.5.1.3). Catalysed by thiamine-phosphate pyrophosphorylase: thiE.
Step 9: Thiamin monophosphate => Thiamin diphosphate. ATP + Thiamin monophosphate <=> ADP + Thiamin diphosphate (R00617, EC 2.7.4.16). Catalysed by thiamine-monophosphate kinase: thiL (ECSP_0484).

## Further reactions
- Thiamin monophosphate => Thiamine. Thiamin monophosphate + H2O <=> Thiamine + Orthophosphate (R02135, EC 3.1.3.1, 3.1.3.100). Catalysed by alkaline phosphatase: phoA (ECSP_0445); ribosome biogenesis GTPase / thiamine phosphate phosphatase: rsgA (ECSP_5261).
- Thiamin diphosphate => Thiamin monophosphate. Thiamin diphosphate + H2O <=> Thiamin monophosphate + Orthophosphate (R00615, EC 3.6.1.-). Catalysed by ribosome biogenesis GTPase / thiamine phosphate phosphatase: rsgA.
- Thiamin diphosphate => Thiamin triphosphate. Thiamin diphosphate + ADP <=> Thiamin triphosphate + AMP (R11319, EC 2.7.4.3). Catalysed by adenylate kinase: adk (ECSP_0541).
- Thiamine => Thiamin monophosphate. ATP + Thiamine <=> ADP + Thiamin monophosphate (R02134, EC 2.7.1.89). Catalysed by thiamine kinase: thiK (ECSP_1408).
- D-Glyceraldehyde 3-phosphate + Pyruvate => 1-Deoxy-D-xylulose 5-phosphate. Pyruvate + D-Glyceraldehyde 3-phosphate <=> 1-Deoxy-D-xylulose 5-phosphate + CO2 (R05636, EC 2.2.1.7). Catalysed by 1-deoxy-D-xylulose-5-phosphate synthase: dxs (ECSP_0488).
- [Enzyme]-cysteine + L-Cysteine => [Enzyme]-S-sulfanylcysteine. [Enzyme]-cysteine + L-Cysteine <=> [Enzyme]-S-sulfanylcysteine + L-Alanine (R07460, EC 2.8.1.7). Catalysed by cysteine desulfurase: iscS (ECSP_3474).

## Modules complete in this genome
- Thiamine salvage pathway, HMP/HET => TMP (M00899)
